Model Exported from COBRA Toolbox (emilpaulitz/PCM): MetaCyc:4-amino-2-methyl-5-diphosphomethylpyrimidine biosynthesis I
Organism: an organism or community that the file does not name
3 reactions and 1 gene.

1. 5-amino-1-(5-phospho-D-ribosyl)imidazole formate-lyase (decarboxylating, 4-amino-2-methyl-5-phosphomethylpyrimidine-forming), EC 4.1.99.17
   5-Aminoimidazole ribonucleotide + S-Adenosylmethionine + 1.45132 prot_O82392 → Formate + L-Methionine + H+, proton + CO + 4-Amino-2-methyl-5-(phosphooxymethyl)pyrimidine + 5'-Deoxyadenosine  (chloroplast)
   Genes: At2g29630

2. 5-amino-1-(5-phospho-D-ribosyl)imidazole formate-lyase (decarboxylating, 4-amino-2-methyl-5-phosphomethylpyrimidine-forming) (reversible), EC 4.1.99.17
   Formate + L-Methionine + H+, proton + CO + 4-Amino-2-methyl-5-(phosphooxymethyl)pyrimidine + 5'-Deoxyadenosine + 0.991049 prot_O82392 → 5-Aminoimidazole ribonucleotide + S-Adenosylmethionine  (chloroplast)
   Genes: At2g29630

3. ATP:4-amino-2-methyl-5-phosphomethylpyrimidine phosphotransferase, EC 2.7.4.7
   Adenosine 5-triphosphate + 4-Amino-2-methyl-5-(phosphooxymethyl)pyrimidine + 0.44804 prot_standard → Adenosine 5-diphosphate + 2 H+, proton + 4-Amino-5-hydroxymethyl-2-methylpyrimidine diphosphate  (chloroplast)
   Note: Imported from aragem model, gpr from Uniprot